Isoquinoline alkaloid biosynthesis in Leuconostoc citreum (strain KM20)
Subsystem of Path2Models BMID000000140754, a genome-scale metabolic model of Leuconostoc citreum (strain KM20). It holds 2 reactions and 2 genes.
The model assigns no subsystems; reactions are grouped by the KEGG pathway of their KEGG reaction, so a group may be only a fragment of its pathway. Arrows are two-way because the pipeline did not curate directions.

reaction | equation | compartment | EC | gene rule | PMID
MNXR32524_i: L-tyrosine:2-oxoglutarate aminotransferase | 2-oxoglutarate + L-tyrosine zwitterion <-> 3-(4-hydroxyphenyl)pyruvate + L-glutamate | intracellular | 2.6.1.1, 2.6.1.5, 2.6.1.57, 2.6.1.9 | LCK_01287 or MetaCyc_GHNF_763_MONOMER | -
MNXR14134_i: L-Tyrosine:oxygen oxidoreductase (deaminating) | H(+) + H2O + dioxygen + L-tyrosine zwitterion <-> H(+) + NH4(+) + 3-(4-hydroxyphenyl)pyruvate + hydrogen peroxide | intracellular | 1.4.3.2 | LCK_01287 | -